L-methionine degradation III in an organism or community that the file does not name
Subsystem of metaCycRxns (SysBioChalmers/RAVEN), a genome-scale metabolic model of an organism or community that the file does not name. It holds 3 reactions.

1. methionine--phenylpyruvate transaminase, EC 2.6.1.28
   L-Methionine + Phenylpyruvate <=> 4-methylthio 2-oxobutyrate + L-Phenylalanine

2. decarboxylase, EC 4.1.1.1
   4-methylthio 2-oxobutyrate + H+ => CO2 + MTAL

3. RXN-7706, EC 1.1.1.1
   MTAL + NADH + H+ => 3-hydroxypropyl methyl sulfide + NAD